Path2Models BMID000000142452: Streptomycin biosynthesis
Organism: Paenibacillus mucilaginosus K02
8 reactions and 14 genes.
The model assigns no subsystems; reactions are grouped by the KEGG pathway of their KEGG reaction, so a group may be only a fragment of its pathway. Arrows are two-way because the pipeline did not curate directions.

- H(+) + beta-D-glucose 6-phosphate(2-) + ADP <=> ATP + D-glucopyranose in the intracellular. ATP:D-glucose 6-phosphotransferase (EC 2.7.1.1, 2.7.1.2), encoded by B2K_00960 or B2K_09240 or B2K_29685.
- H2O + 1D-myo-inositol 3-phosphate(2-) <=> myo-inositol + phosphate in the intracellular. 1D-myo-Inositol 3-phosphate phosphohydrolase (EC 3.1.3.25), encoded by B2K_02530 or B2K_11335 or B2K_14545.
- H(+) + NADH(2-) + 2,4,6/3,5-pentahydroxycyclohexanone <=> myo-inositol + NAD(+) in the intracellular. myo-Inositol:NAD+ 2-oxidoreductase (EC 1.1.1.18), encoded by B2K_29175.
- H(+) + dTDP-4-dehydro-6-deoxy-L-mannose(2-) + NADPH <=> NADP(+) + dTDP-6-deoxy-beta-L-mannose in the intracellular. dTDP-6-deoxy-L-talose:NADP+ 4-oxidoreductase (EC 1.1.1.133, 1.1.1.134), encoded by B2K_02875.
- dTDP-4-dehydro-6-deoxy-L-mannose(2-) <=> dTDP-4-dehydro-6-deoxy-alpha-D-glucose in the intracellular. dTDP-4-dehydro-6-deoxy-D-glucose 3,5-epimerase (EC 5.1.3.13), encoded by B2K_02865 or B2K_31230.
- H2O + dTDP-4-dehydro-6-deoxy-alpha-D-glucose <=> dTDP-alpha-D-glucose in the intracellular. dTDPglucose 4,6-hydro-lyase (EC 4.2.1.46), encoded by B2K_02870.
- H(+) + diphosphate(3-) + dTDP-alpha-D-glucose <=> H(+) + dTTP(3-) + alpha-D-glucose 1-phosphate(2-) in the intracellular. dTTP:alpha-D-glucose-1-phosphate thymidylyltransferase (EC 2.7.7.24, 2.7.7.33), encoded by B2K_02860 or B2K_31245.
- beta-D-glucose 6-phosphate(2-) <=> alpha-D-glucose 1-phosphate(2-) in the intracellular. alpha-D-Glucose 1-phosphate 1,6-phosphomutase (EC 5.4.2.2, 5.4.2.5), encoded by B2K_00385.

Genes: B2K_00960, B2K_09240, B2K_29685, B2K_02530, B2K_11335, B2K_14545, B2K_02875, B2K_02865, B2K_31230, B2K_02870, B2K_02860, B2K_31245, B2K_00385, B2K_29175